Cardiolipin Biosynthesis CL(16:0/18:0/18:0/18:2(9Z,12Z)) (SMP0092588, PW093609)

Organism: Rattus norvegicus
Category: Metabolic

Description:
Cardiolipin (CL) is an important component of the inner mitochondrial membrane where it constitutes about 20% of the total lipid composition. It is essential for the optimal function of numerous enzymes that are involved in mitochondrial energy metabolism (Wikipedia). Cardiolipin biosynthesis occurs mainly in the mitochondria, but there also exists an alternative synthesis route for CDP-diacylglycerol that takes place in the endoplasmic reticulum. This second route may supplement this pathway. All membrane-localized enzymes are coloured dark green in the image. First, dihydroxyacetone phosphate (or glycerone phosphate) from glycolysis is used by the cytosolic enzyme glycerol-3-phosphate dehydrogenase [NAD(+)] to synthesize sn-glycerol 3-phosphate. Second, the mitochondrial outer membrane enzyme glycerol-3-phosphate acyltransferase esterifies an acyl-group to the sn-1 position of sn-glycerol 3-phosphate to form 1-acyl-sn-glycerol 3-phosphate (lysophosphatidic acid or LPA). Third, the enzyme 1-acyl-sn-glycerol-3-phosphate acyltransferase converts LPA into phosphatidic acid (PA or 1,2-diacyl-sn-glycerol 3-phosphate) by esterifying an acyl-group to the sn-2 position of the glycerol backbone. PA is then transferred to the inner mitochondrial membrane to continue cardiolipin synthesis. Fourth, magnesium-dependent phosphatidate cytidylyltransferase catalyzes the conversion of PA into CDP-diacylglycerol. Fifth, CDP-diacylglycerol--glycerol-3-phosphate 3-phosphatidyltransferase synthesizes phosphatidylglycerophosphate (PGP). Sixth, phosphatidylglycerophosphatase and protein-tyrosine phosphatase dephosphorylates PGP to form phosphatidylglycerol (PG). Last, cardiolipin synthase catalyzes the synthesis of cardiolipin by transferring a phosphatidyl group from a second CDP-diacylglycerol to PG. It requires a divalent metal cation cofactor.

Proteins:
Phosphatidate cytidylyltransferase (Cds2, G3V8W2); Phosphatidylglycerophosphatase and protein-tyrosine phosphatase 1 (Ptpmt1, G3V7B6); CDP-diacylglycerol--glycerol-3-phosphate 3-phosphatidyltransferase (Pgs1, D4A5W8); Cardiolipin synthase (CMP-forming) (Crls1, Q5U2V5); Glycerol-3-phosphate dehydrogenase [NAD(+)] (Gpd1l, D3ZAP9); Glycerol-3-phosphate acyltransferase 2, mitochondrial (Gpat2, D3ZI76); 1-acylglycerol-3-phosphate O-acyltransferase 1

Metabolites:
CDP-DG(16:0/18:0); CDP-DG(18:0/18:2(9Z,12Z)); CL(16:0/18:0/18:0/18:2(9Z,12Z)); Coenzyme A; Cytidine monophosphate; Cytidine triphosphate; Dihydroxyacetone phosphate; Glycerol 3-phosphate; Hydrogen Ion; LPA(16:0/0:0); NAD; NADH; PA(16:0/18:0); PG(16:0/18:0); PGP(16:0/18:0); Palmityl-CoA; Phosphate; Pyrophosphate; Stearoyl-CoA; Water

Reactions and transport:
1. NADH + Dihydroxyacetone phosphate + Hydrogen Ion => NAD + Glycerol 3-phosphate; enzyme: Glycerol-3-phosphate dehydrogenase [NAD(+)], cytoplasmic (Gpd1l)
2. Palmityl-CoA + Glycerol 3-phosphate => Coenzyme A + LPA(16:0/0:0); enzyme: Glycerol-3-phosphate acyltransferase 2, mitochondrial (Gpat2)
3. Stearoyl-CoA + LPA(16:0/0:0) => Coenzyme A + PA(16:0/18:0); enzyme: 1-acylglycerol-3-phosphate O-acyltransferase 1
4. Transport: PA(16:0/18:0) [Mitochondrial Outer Membrane] => PA(16:0/18:0) [Mitochondrial Inner Membrane]
5. Cytidine triphosphate + PA(16:0/18:0) => CDP-DG(16:0/18:0) + Pyrophosphate; enzyme: Phosphatidate cytidylyltransferase (Cds2); EC 2.7.7.41
6. CDP-DG(16:0/18:0) + Glycerol 3-phosphate => Cytidine monophosphate + PGP(16:0/18:0); enzyme: CDP-diacylglycerol--glycerol-3-phosphate 3-phosphatidyltransferase (Pgs1); EC 2.7.8.5
7. Water + PGP(16:0/18:0) => PG(16:0/18:0) + Phosphate; enzyme: Phosphatidylglycerophosphatase and protein-tyrosine phosphatase 1 (Ptpmt1)
8. CDP-DG(18:0/18:2(9Z,12Z)) + PG(16:0/18:0) => Cytidine monophosphate + CL(16:0/18:0/18:0/18:2(9Z,12Z)); enzyme: Cardiolipin synthase (CMP-forming) (Crls1)

Linked pathways:
Glycolysis via Dihydroxyacetone phosphate